Pathway: Microbial metabolism in diverse environments - Athene noctua (little owl)
KEGG pathway anoc01120
Organism: Athene noctua (little owl) (Eukaryotes > Animals > Birds > Strigiformes)
Projected from a reference pathway through KEGG orthologs, so not all of it need apply to this organism.
Only part of this genome's gene assignments is listed here.
Class: Pathway map

Pentose phosphate pathway, non-oxidative phase, fructose-6P => ribose-5P (module M00007, complete in this genome):
1) D-Fructose 6-phosphate + D-Glyceraldehyde 3-phosphate <=> D-Erythrose 4-phosphate + D-Xylulose 5-phosphate (R01067, EC 2.2.1.1). Catalysed by transketolase: TKT (141964030).
2) D-Erythrose 4-phosphate + D-Fructose 6-phosphate <=> Sedoheptulose 7-phosphate + D-Glyceraldehyde 3-phosphate. Sedoheptulose 7-phosphate + D-Glyceraldehyde 3-phosphate <=> D-Erythrose 4-phosphate + D-Fructose 6-phosphate (R08575, EC 2.2.1.2). Catalysed by transaldolase: TALDO1 (141966018).
3) Sedoheptulose 7-phosphate + D-Glyceraldehyde 3-phosphate <=> D-Ribose 5-phosphate + D-Xylulose 5-phosphate (R01641, EC 2.2.1.1). Catalysed by transketolase: TKT.
4) D-Xylulose 5-phosphate <=> D-Ribulose 5-phosphate. Reaction R01529.
5) D-Ribulose 5-phosphate <=> D-Ribose 5-phosphate. D-Ribose 5-phosphate <=> D-Ribulose 5-phosphate (R01056, EC 5.3.1.6). Catalysed by ribose 5-phosphate isomerase A: RPIA (141959555).

Pentose phosphate pathway, oxidative phase, glucose-6P => ribulose-5P (module M00006, complete in this genome):
1) beta-D-Glucose 6-phosphate <=> D-Glucono-1,5-lactone 6-phosphate. beta-D-Glucose 6-phosphate + NADP+ <=> D-Glucono-1,5-lactone 6-phosphate + NADPH + H+ (R02736, EC 1.1.1.363, 1.1.1.49). Catalysed by hexose-6-phosphate dehydrogenase: H6PD (141969326).
2) D-Glucono-1,5-lactone 6-phosphate <=> 6-Phospho-D-gluconate. D-Glucono-1,5-lactone 6-phosphate + H2O <=> 6-Phospho-D-gluconate (R02035, EC 3.1.1.31). Catalysed by hexose-6-phosphate dehydrogenase: H6PD.
3) 6-Phospho-D-gluconate <=> D-Ribulose 5-phosphate. 6-Phospho-D-gluconate + NADP+ <=> D-Ribulose 5-phosphate + CO2 + NADPH + H+ (R01528, EC 1.1.1.44). Catalysed by 6-phosphogluconate dehydrogenase: PGD (141969374). Alternatively: 6-Phospho-D-gluconate + NAD+ <=> D-Ribulose 5-phosphate + CO2 + NADH + H+ (R10221, EC 1.1.1.343). Catalysed by 6-phosphogluconate dehydrogenase: PGD.

Reductive pentose phosphate cycle (Calvin cycle) (module M00165, partly present):
1) CO2 + D-Ribulose 1,5-bisphosphate <=> 3-Phospho-D-glycerate. Reaction R00024.
2) 3-Phospho-D-glycerate <=> 3-Phospho-D-glyceroyl phosphate. ATP + 3-Phospho-D-glycerate <=> ADP + 3-Phospho-D-glyceroyl phosphate (R01512, EC 2.7.2.3). Catalysed by phosphoglycerate kinase: PGK1 (141964590).
3) 3-Phospho-D-glyceroyl phosphate <=> D-Glyceraldehyde 3-phosphate. D-Glyceraldehyde 3-phosphate + Orthophosphate + NAD+ <=> 3-Phospho-D-glyceroyl phosphate + NADH + H+ (R01061, EC 1.2.1.12). Catalysed by glyceraldehyde 3-phosphate dehydrogenase (phosphorylating): GAPDH (141956211).
4) D-Glyceraldehyde 3-phosphate <=> Glycerone phosphate (R01015, EC 5.3.1.1). Catalysed by triosephosphate isomerase (TIM): TPI1 (141970703).
5) D-Glyceraldehyde 3-phosphate + Glycerone phosphate <=> D-Fructose 1,6-bisphosphate. D-Fructose 1,6-bisphosphate <=> Glycerone phosphate + D-Glyceraldehyde 3-phosphate (R01068, EC 4.1.2.13). Catalysed by fructose-bisphosphate aldolase, class I: ALDOC (141968358), ALDOA (141972895), ALDOB (141973431).
6) D-Fructose 1,6-bisphosphate <=> D-Fructose 6-phosphate. Reaction R00762.
7) D-Fructose 6-phosphate + D-Glyceraldehyde 3-phosphate <=> D-Erythrose 4-phosphate + D-Xylulose 5-phosphate. Reaction R01067 (TKT), as in step 1 of module M00007.
8) D-Erythrose 4-phosphate + Glycerone phosphate <=> Sedoheptulose 1,7-bisphosphate. Sedoheptulose 1,7-bisphosphate <=> Glycerone phosphate + D-Erythrose 4-phosphate (R01829, EC 4.1.2.13). Catalysed by fructose-bisphosphate aldolase, class I: ALDOC, ALDOA, ALDOB.
9) From the product of step 7: D-Erythrose 4-phosphate + D-Fructose 6-phosphate <=> Sedoheptulose 7-phosphate + D-Glyceraldehyde 3-phosphate. Reaction R08575 (TALDO1), as in step 2 of module M00007.
10) From the product of step 8: Sedoheptulose 1,7-bisphosphate <=> Sedoheptulose 7-phosphate. Reaction R01845.
11) Sedoheptulose 7-phosphate + D-Glyceraldehyde 3-phosphate <=> D-Ribose 5-phosphate + D-Xylulose 5-phosphate. Reaction R01641 (TKT), as in step 3 of module M00007.
12) D-Ribose 5-phosphate <=> D-Ribulose 5-phosphate. Reaction R01056 (RPIA), as in step 5 of module M00007.
13) From the product of step 11: D-Xylulose 5-phosphate <=> D-Ribulose 5-phosphate. Reaction R01529.
14) D-Ribulose 5-phosphate <=> D-Ribulose 1,5-bisphosphate. Reaction R01523.

Further reactions:
* Acetyl-CoA <=> Malonyl-CoA. ATP + Acetyl-CoA + HCO3- <=> ADP + Orthophosphate + Malonyl-CoA (R00742, EC 6.4.1.2). Catalysed by acetyl-CoA carboxylase / biotin carboxylase 2: ACACB (141967615); acetyl-CoA carboxylase / biotin carboxylase 1: ACACA (141968339).
* 3-Hydroxypropionyl-CoA <=> Propenoyl-CoA. 3-Hydroxypropionyl-CoA <=> Propenoyl-CoA + H2O (R03045, EC 4.2.1.17). Catalysed by enoyl-CoA hydratase: ECHS1 (141968976); enoyl-CoA hydratase / 3-hydroxyacyl-CoA dehydrogenase / 3,2-trans-enoyl-CoA isomerase: EHHADH (141963356); enoyl-CoA hydratase / long-chain 3-hydroxyacyl-CoA dehydrogenase: HADHA (141955637).
* Propanoyl-CoA <=> (S)-Methylmalonyl-CoA. ATP + Propanoyl-CoA + HCO3- <=> ADP + Orthophosphate + (S)-Methylmalonyl-CoA (R01859, EC 6.4.1.3). Catalysed by propionyl-CoA carboxylase alpha subunit: PCCA (141962599); propionyl-CoA carboxylase beta subunit: PCCB (141963017).
* (R)-Methylmalonyl-CoA <=> Succinyl-CoA (R00833, EC 5.4.99.2). Catalysed by methylmalonyl-CoA mutase: MMUT (141955886).
* Succinate <=> Fumarate. Quinone + Succinate <=> Hydroquinone + Fumarate (R02164, EC 1.3.5.1). Catalysed by succinate dehydrogenase (ubiquinone) cytochrome b560 subunit: SDHC (141971598); succinate dehydrogenase (ubiquinone) membrane anchor subunit: SDHD (141970655).
* Fumarate <=> (S)-Malate. (S)-Malate <=> Fumarate + H2O (R01082, EC 4.2.1.2). Catalysed by fumarate hydratase, class II: FH (141957615).
* Crotonoyl-CoA <=> (S)-3-Hydroxybutanoyl-CoA. (S)-3-Hydroxybutanoyl-CoA <=> Crotonoyl-CoA + H2O (R03026, EC 4.2.1.17). Catalysed by enoyl-CoA hydratase: ECHS1; enoyl-CoA hydratase / 3-hydroxyacyl-CoA dehydrogenase / 3,2-trans-enoyl-CoA isomerase: EHHADH; enoyl-CoA hydratase / long-chain 3-hydroxyacyl-CoA dehydrogenase: HADHA.
* (S)-3-Hydroxybutanoyl-CoA <=> Acetoacetyl-CoA. (S)-3-Hydroxybutanoyl-CoA + NAD+ <=> Acetoacetyl-CoA + NADH + H+ (R01975, EC 1.1.1.35). Catalysed by 3-hydroxyacyl-CoA dehydrogenase: HADH (141960282); enoyl-CoA hydratase / 3-hydroxyacyl-CoA dehydrogenase / 3,2-trans-enoyl-CoA isomerase: EHHADH.
* Acetoacetyl-CoA <=> Acetyl-CoA. 2 Acetyl-CoA <=> CoA + Acetoacetyl-CoA (R00238, EC 2.3.1.9). Catalysed by acetyl-CoA C-acetyltransferase: ACAT2 (141956259), ACAT1 (141965025).
* Oxaloacetate <=> (S)-Malate. (S)-Malate + NAD+ <=> Oxaloacetate + NADH + H+ (R00342, EC 1.1.1.37). Catalysed by malate dehydrogenase: MDH1 (141969220); malate dehydrogenase: MDH2 (141968133).
* 2-Oxoglutarate <=> Isocitrate. Isocitrate + NADP+ <=> 2-Oxoglutarate + CO2 + NADPH + H+ (R00267, EC 1.1.1.42). Catalysed by isocitrate dehydrogenase: IDH1 (141962682), IDH2 (141965320).
* Isocitrate <=> cis-Aconitate. Isocitrate <=> cis-Aconitate + H2O (R01900, EC 4.2.1.3). Catalysed by aconitate hydratase: ACO2 (141959122), ACO1 (141973920).
* cis-Aconitate <=> Citrate. Citrate <=> cis-Aconitate + H2O (R01325, EC 4.2.1.3). Catalysed by aconitate hydratase: ACO2, ACO1.
* Citrate <=> Acetyl-CoA. ATP + Citrate + CoA <=> ADP + Orthophosphate + Acetyl-CoA + Oxaloacetate (R00352, EC 2.3.3.8). Catalysed by ATP citrate (pro-S)-lyase: ACLY (141970435).
* Oxaloacetate + Acetyl-CoA <=> Citrate. Citrate + CoA <=> Acetyl-CoA + H2O + Oxaloacetate (R00351, EC 2.3.3.1). Catalysed by citrate synthase: CS (141971897).
* Isocitrate <=> Oxalosuccinate. Isocitrate + NADP+ <=> Oxalosuccinate + NADPH + H+ (R01899, EC 1.1.1.42). Catalysed by isocitrate dehydrogenase: IDH1, IDH2.
* Oxalosuccinate <=> 2-Oxoglutarate. Oxalosuccinate <=> 2-Oxoglutarate + CO2 (R00268, EC 1.1.1.42). Catalysed by isocitrate dehydrogenase: IDH1, IDH2.
* 2-Oxoglutarate <=> L-Glutamate. L-Glutamate + NADP+ + H2O <=> 2-Oxoglutarate + Ammonia + NADPH + H+ (R00248, EC 1.4.1.3). Catalysed by glutamate dehydrogenase (NAD(P)+): GLUD1 (141969015).
* Glutaryl-CoA <=> Crotonoyl-CoA. Glutaryl-CoA + Electron-transferring flavoprotein <=> Crotonoyl-CoA + Reduced electron-transferring flavoprotein + CO2 (R02488, EC 1.3.8.6). Catalysed by glutaryl-CoA dehydrogenase: GCDH (141972109).
* L-2-Aminoadipate <=> 2-Oxoadipate. L-2-Aminoadipate + 2-Oxoglutarate <=> 2-Oxoadipate + L-Glutamate (R01939, EC 2.6.1.39). Catalysed by kynurenine/2-aminoadipate aminotransferase: AADAT (141959792).
* Glycine <=> L-Serine. 5,10-Methylenetetrahydrofolate + Glycine + H2O <=> Tetrahydrofolate + L-Serine (R00945, EC 2.1.2.1). Catalysed by glycine hydroxymethyltransferase: SHMT1 (141966335), SHMT2 (141971957).
* Hydroxypyruvate <=> D-Glycerate. D-Glycerate + NAD+ <=> Hydroxypyruvate + NADH + H+ (R01388, EC 1.1.1.81). Catalysed by glyoxylate/hydroxypyruvate reductase: GRHPR (141973636).
* D-Glycerate <=> 2-Phospho-D-glycerate. D-Glycerate + ATP <=> 2-Phospho-D-glycerate + ADP (R08572, EC 2.7.1.165). Catalysed by glycerate 2-kinase: GLYCTK (141964251).
* 5-Carboxy-2-pentenoyl-CoA <=> (3S)-3-Hydroxyadipyl-CoA. 5-Carboxy-2-pentenoyl-CoA + H2O <=> (3S)-3-Hydroxyadipyl-CoA (R06942, EC 4.2.1.17). Catalysed by enoyl-CoA hydratase: ECHS1; enoyl-CoA hydratase / 3-hydroxyacyl-CoA dehydrogenase / 3,2-trans-enoyl-CoA isomerase: EHHADH; enoyl-CoA hydratase / long-chain 3-hydroxyacyl-CoA dehydrogenase: HADHA.
* (3S)-3-Hydroxyadipyl-CoA <=> 3-Oxoadipyl-CoA. (3S)-3-Hydroxyadipyl-CoA + NAD+ <=> 3-Oxoadipyl-CoA + NADH + H+ (R06941, EC 1.1.1.35). Catalysed by 3-hydroxyacyl-CoA dehydrogenase: HADH; enoyl-CoA hydratase / 3-hydroxyacyl-CoA dehydrogenase / 3,2-trans-enoyl-CoA isomerase: EHHADH.
* Oxaloacetate <=> L-Aspartate. L-Aspartate + 2-Oxoglutarate <=> Oxaloacetate + L-Glutamate (R00355, EC 2.6.1.1). Catalysed by aspartate aminotransferase, mitochondrial: GOT2 (141963779).
* Acetate <=> Acetyl-CoA. ATP + Acetate + CoA <=> AMP + Diphosphate + Acetyl-CoA (R00235, EC 6.2.1.1). Catalysed by acetyl-CoA synthetase: ACSS1 (141958957), 141962187, ACSS2 (141966874).
* (2R)-3-Sulfolactate <=> 3-Sulfopyruvate. (2R)-3-Sulfolactate + NAD+ <=> 3-Sulfopyruvate + NADH + H+ (R07136, EC 1.1.1.37). Catalysed by malate dehydrogenase: MDH1; malate dehydrogenase: MDH2.
* 3-Oxopropanoate <=> Acetyl-CoA. 3-Oxopropanoate + CoA + NAD+ <=> Acetyl-CoA + CO2 + NADH + H+ (R00705, EC 1.2.1.18, 1.2.1.27). Catalysed by malonate-semialdehyde dehydrogenase (acetylating) / methylmalonate-semialdehyde dehydrogenase: ALDH6A1 (141962182).
* 3-Oxopropanoate <=> Acetyl-CoA. 3-Oxopropanoate + CoA + NADP+ <=> Acetyl-CoA + CO2 + NADPH + H+ (R00706, EC 1.2.1.18). Catalysed by malonate-semialdehyde dehydrogenase (acetylating) / methylmalonate-semialdehyde dehydrogenase: ALDH6A1.
* Glycerone <=> Glycerone phosphate. ATP + Glycerone <=> ADP + Glycerone phosphate (R01011, EC 2.7.1.29). Catalysed by triose/dihydroxyacetone kinase / FAD-AMP lyase (cyclizing): TKFC (141966039).
* D-Fructose 6-phosphate <=> D-Fructose 1,6-bisphosphate. ATP + D-Fructose 6-phosphate <=> ADP + D-Fructose 1,6-bisphosphate (R00756, EC 2.7.1.11). Catalysed by 6-phosphofructokinase 1: PFKP (141957847), PFKL (141963028), PFKM (141971867).
* Acetaldehyde <=> Acetate. Acetaldehyde + NAD+ + H2O <=> Acetate + NADH + H+ (R00710, EC 1.2.1.3). Catalysed by aldehyde dehydrogenase (NAD+): ALDH2 (141967459), ALDH3A2 (141968516); aldehyde dehydrogenase family 9 member A1: ALDH9A1 (141960805); aldehyde dehydrogenase family 7 member A1: ALDH7A1 (141973186).
* Ethylene oxide <=> Ethylene glycol. Ethylene oxide + H2O <=> Ethylene glycol (R05842, EC 3.3.2.10). Catalysed by soluble epoxide hydrolase / lipid-phosphate phosphatase: EPHX2 (141967134).
* Glycolate <=> Glyoxylate. Glycolate + NADP+ <=> Glyoxylate + NADPH + H+ (R00465, EC 1.1.1.79). Catalysed by glyoxylate/hydroxypyruvate reductase: GRHPR.
* Glycolate <=> Glyoxylate. Glycolate + Oxygen <=> Glyoxylate + Hydrogen peroxide (R00475, EC 1.1.3.15). Catalysed by (S)-2-hydroxy-acid oxidase: HAO1 (141970425), HAO2 (141970781).
* Succinate <=> Succinyl-CoA. ITP + Succinate + CoA <=> IDP + Orthophosphate + Succinyl-CoA (R00727, EC 6.2.1.4). Catalysed by succinyl-CoA synthetase alpha subunit: SUCLG1 (141959914); succinyl-CoA synthetase beta subunit: SUCLA2 (141963549), SUCLG2 (141964310).
* Fumarate + Acetoacetate <=> 4-Fumarylacetoacetate. Acetoacetate + Fumarate <=> 4-Fumarylacetoacetate + H2O (R01364, EC 3.7.1.2). Catalysed by fumarylacetoacetase: FAH (141965599).
* Pyruvate <=> Phosphoenolpyruvate. ATP + Pyruvate <=> ADP + Phosphoenolpyruvate (R00200, EC 2.7.1.40). Catalysed by pyruvate kinase: PKM (141965700).
* Pyruvate <=> Acetyl-CoA. Pyruvate + CoA + NAD+ <=> Acetyl-CoA + CO2 + NADH + H+ (R00209, EC 1.2.1.104). Catalysed by pyruvate dehydrogenase E1 component subunit alpha: PDHA1 (141960640); pyruvate dehydrogenase E1 component subunit beta: PDHB (141964176); dihydrolipoyl dehydrogenase: DLD (141959368); pyruvate dehydrogenase E2 component (dihydrolipoyllysine-residue acetyltransferase): DLAT (141970665).
* Succinate semialdehyde <=> Succinate. Succinate semialdehyde + NAD+ + H2O <=> Succinate + NADH + H+ (R00713, EC 1.2.1.24). Catalysed by succinate-semialdehyde dehydrogenase: ALDH5A1 (141957765).
* Oxaloacetate <=> Phosphoenolpyruvate. GTP + Oxaloacetate <=> GDP + Phosphoenolpyruvate + CO2 (R00431, EC 4.1.1.32). Catalysed by phosphoenolpyruvate carboxykinase (GTP): PCK1 (141966935).
* Oxaloacetate <=> Phosphoenolpyruvate. ITP + Oxaloacetate <=> IDP + Phosphoenolpyruvate + CO2 (R00726, EC 4.1.1.32). Catalysed by phosphoenolpyruvate carboxykinase (GTP): PCK1.
* L-Glutamate <=> 2-Oxoglutarate. L-Glutamate + NAD+ + H2O <=> 2-Oxoglutarate + Ammonia + NADH + H+ (R00243, EC 1.4.1.3). Catalysed by glutamate dehydrogenase (NAD(P)+): GLUD1.
* 2-Oxoglutarate <=> Succinyl-CoA. 2-Oxoglutarate + CoA + NAD+ <=> Succinyl-CoA + CO2 + NADH + H+ (R08549, EC 1.2.1.105). Catalysed by 2-oxoglutarate dehydrogenase E1 component: OGDHL (141968947), OGDH (141971379); dihydrolipoyl dehydrogenase: DLD; 2-oxoglutarate dehydrogenase E2 component (dihydrolipoamide succinyltransferase): DLST (141962197).
* L-Glutamate <=> 4-Aminobutanoate. L-Glutamate <=> 4-Aminobutanoate + CO2 (R00261, EC 4.1.1.15). Catalysed by glutamate decarboxylase: GAD2 (141957889), GAD1 (141962492).
* 4-Aminobutanoate <=> Succinate semialdehyde. 4-Aminobutanoate + 2-Oxoglutarate <=> Succinate semialdehyde + L-Glutamate (R01648, EC 2.6.1.19). Catalysed by 4-aminobutyrate aminotransferase / (S)-3-amino-2-methylpropionate transaminase: ABAT (141966397).
* L-Glutamate <=> L-Glutamyl-tRNA(Glu). tRNA(Glu) + L-Glutamate + ATP <=> L-Glutamyl-tRNA(Glu) + Diphosphate + AMP (R05578, EC 6.1.1.17). Catalysed by glutamyl-tRNA synthetase: EARS2 (141966419); bifunctional glutamyl/prolyl-tRNA synthetase: EPRS1 (141956498).
* 5-Aminolevulinate <=> Porphobilinogen. 2 5-Aminolevulinate <=> Porphobilinogen + 2 H2O (R00036, EC 4.2.1.24). Catalysed by porphobilinogen synthase: ALAD (141968651).
* Porphobilinogen <=> Hydroxymethylbilane. 4 Porphobilinogen + H2O <=> Hydroxymethylbilane + 4 Ammonia (R00084, EC 2.5.1.61). Catalysed by hydroxymethylbilane synthase: HMBS (141970778).
* Hydroxymethylbilane <=> Uroporphyrinogen III. Hydroxymethylbilane <=> Uroporphyrinogen III + H2O (R03165, EC 4.2.1.75). Catalysed by uroporphyrinogen-III synthase: UROS (141961210).
* Isocitrate <=> 2-Oxoglutarate. Isocitrate + NAD+ <=> 2-Oxoglutarate + CO2 + NADH + H+ (R00709, EC 1.1.1.41). Catalysed by isocitrate dehydrogenase (NAD+): IDH3B (141959864), IDH3A (141965328).
* D-Ribose 5-phosphate <=> 5-Phospho-alpha-D-ribose 1-diphosphate. ATP + D-Ribose 5-phosphate <=> AMP + 5-Phospho-alpha-D-ribose 1-diphosphate (R01049, EC 2.7.6.1). Catalysed by ribose-phosphate pyrophosphokinase: PRPS1 (141964445), PRPS2 (141972138).
* L-Pipecolate <=> (S)-2,3,4,5-Tetrahydropyridine-2-carboxylate. L-Pipecolate + Oxygen <=> (S)-2,3,4,5-Tetrahydropyridine-2-carboxylate + Hydrogen peroxide (R02204, EC 1.5.3.7). Catalysed by sarcosine oxidase / L-pipecolate oxidase: PIPOX (141968194).
* L-2-Aminoadipate 6-semialdehyde <=> L-2-Aminoadipate. L-2-Aminoadipate 6-semialdehyde + NAD+ + H2O <=> L-2-Aminoadipate + NADH + H+ (R03102, EC 1.2.1.31). Catalysed by aldehyde dehydrogenase family 7 member A1: ALDH7A1.
* L-2-Aminoadipate 6-semialdehyde <=> L-2-Aminoadipate. L-2-Aminoadipate 6-semialdehyde + NADP+ + H2O <=> L-2-Aminoadipate + NADPH + H+ (R03103, EC 1.2.1.31). Catalysed by aldehyde dehydrogenase family 7 member A1: ALDH7A1.
* L-Serine <=> 5,10-Methylenetetrahydromethanopterin. L-Serine + 5,6,7,8-Tetrahydromethanopterin <=> 5,10-Methylenetetrahydromethanopterin + Glycine + H2O (R09099, EC 2.1.2.1). Catalysed by glycine hydroxymethyltransferase: SHMT1, SHMT2.
* 2-Phospho-D-glycerate <=> 3-Phospho-D-glycerate (R01518, EC 5.4.2.11). Catalysed by 2,3-bisphosphoglycerate-dependent phosphoglycerate mutase: PGAM1 (141961050); bisphosphoglycerate/phosphoglycerate mutase: BPGM (141958999).
* Homogentisate <=> 4-Maleylacetoacetate. Homogentisate + Oxygen <=> 4-Maleylacetoacetate (R02519, EC 1.13.11.5). Catalysed by homogentisate 1,2-dioxygenase: HGD (141970824).
* 4-Maleylacetoacetate <=> 4-Fumarylacetoacetate (R03181, EC 5.2.1.2). Catalysed by maleylacetoacetate isomerase: GSTZ1 (141962221).
* 3-Fumarylpyruvate <=> Fumarate + Pyruvate. 3-Fumarylpyruvate + H2O <=> Fumarate + Pyruvate (R01085, EC 3.7.1.5). Catalysed by acylpyruvate hydrolase: FAHD1 (141966337).
* Gentisate aldehyde <=> 2,5-Dihydroxybenzoate. 2,5-Dihydroxybenzoate + Hydrogen peroxide <=> Gentisate aldehyde + Oxygen + H2O (R02657, EC 1.2.3.1). Catalysed by aldehyde oxidase: AOX1 (141962554).
* S-(Hydroxymethyl)glutathione <=> S-Formylglutathione. S-(Hydroxymethyl)glutathione + NAD+ <=> S-Formylglutathione + NADH + H+ (R06983, EC 1.1.1.284). Catalysed by S-(hydroxymethyl)glutathione dehydrogenase / alcohol dehydrogenase: 141960305.
* S-Formylglutathione <=> Formate. S-Formylglutathione + H2O <=> Formate + Glutathione (R00527, EC 3.1.2.12). Catalysed by S-formylglutathione hydrolase: ESD (141973225).
* 5-Methyltetrahydrofolate <=> 5,10-Methylenetetrahydrofolate. 5-Methyltetrahydrofolate + NADP+ <=> 5,10-Methylenetetrahydrofolate + NADPH + H+ (R01224, EC 1.5.1.53). Catalysed by methylenetetrahydrofolate reductase (NADPH): MTHFR (141969107).
* D-Gluconic acid <=> 6-Phospho-D-gluconate. ATP + D-Gluconic acid <=> ADP + 6-Phospho-D-gluconate (R01737, EC 2.7.1.12). Catalysed by gluconokinase: IDNK (141973342).
* Xanthine <=> Urate. Xanthine + NAD+ + H2O <=> Urate + NADH + H+ (R02103, EC 1.17.1.4). Catalysed by xanthine dehydrogenase/oxidase: XDH (141956535).
* Urate <=> 5-Hydroxyisourate. Urate + Oxygen + H2O <=> 5-Hydroxyisourate + Hydrogen peroxide (R02106, EC 1.7.3.3). Catalysed by urate oxidase: 141960919.
* Ammonia <=> L-Glutamine. ATP + L-Glutamate + Ammonia <=> ADP + Orthophosphate + L-Glutamine (R00253, EC 6.3.1.2). Catalysed by glutamine synthetase: GLUL (141960815), 141968708.
* 1,3,7-Trimethyluric acid <=> 3,6,8-Trimethylallantoin. 1,3,7-Trimethyluric acid + Oxygen + 2 H2O <=> 3,6,8-Trimethylallantoin + CO2 + Hydrogen peroxide (R07981, EC 1.7.3.3). Catalysed by urate oxidase: 141960919.
* 3'-Phosphoadenylyl sulfate <=> Adenylyl sulfate. 3'-Phosphoadenylyl sulfate + H2O <=> Adenylyl sulfate + Orthophosphate (R00508, EC 3.1.3.7). Catalysed by 3'(2'), 5'-bisphosphate nucleotidase: BPNT1 (141956501); Golgi-resident PAP phosphatase: BPNT2 (141957442).
* Sulfite <=> Sulfate. Sulfite + Oxygen + H2O <=> Sulfate + Hydrogen peroxide (R00533, EC 1.8.3.1). Catalysed by sulfite oxidase: SUOX (141972018).
* Hydrogen sulfide <=> S-Sulfanylglutathione. Hydrogen sulfide + Glutathione + Quinone <=> S-Sulfanylglutathione + Hydroquinone (R11929, EC 1.8.5.8). Catalysed by eukaryotic sulfide quinone oxidoreductase: SQOR (141965422).
* Methanethiol <=> Hydrogen sulfide. Methanethiol + Oxygen + H2O <=> Hydrogen sulfide + Formaldehyde + Hydrogen peroxide (R01851, EC 1.8.3.4). Catalysed by methanethiol oxidase: 141971499.
* Thiosulfate <=> Sulfite. Thiosulfate + Cyanide ion <=> Sulfite + Thiocyanate (R01931, EC 2.8.1.1). Catalysed by thiosulfate/3-mercaptopyruvate sulfurtransferase: MPST (141959064), TST (141959065).
* Carbamoyl phosphate <=> Ammonia + CO2. 2 ATP + Ammonia + CO2 + H2O <=> 2 ADP + Orthophosphate + Carbamoyl phosphate (R00149, EC 6.3.4.16). Catalysed by carbamoyl-phosphate synthase (ammonia): CPS1 (141962501).
* D-Glucose 1-phosphate <=> UDP-glucose. UTP + D-Glucose 1-phosphate <=> Diphosphate + UDP-glucose (R00289, EC 2.7.7.9). Catalysed by UTP--glucose-1-phosphate uridylyltransferase: UGP2 (141969118).
* UDP-glucose <=> UDP-glucuronate. UDP-glucose + H2O + 2 NAD+ <=> UDP-glucuronate + 2 NADH + 2 H+ (R00286, EC 1.1.1.22). Catalysed by UDPglucose 6-dehydrogenase: UGDH (141959614).
* O-Phospho-L-serine <=> L-Serine. O-Phospho-L-serine + H2O <=> L-Serine + Orthophosphate (R00582, EC 3.1.3.3). Catalysed by phosphoserine phosphatase: PSPH (141968467).
* Ethanol <=> Acetaldehyde. Ethanol + NADP+ <=> Acetaldehyde + NADPH + H+ (R00746, EC 1.1.1.2). Catalysed by alcohol dehydrogenase (NADP+): AKR1A1 (141960597).
* Ethanol <=> Acetaldehyde. Ethanol + NAD+ <=> Acetaldehyde + NADH + H+ (R00754, EC 1.1.1.1). Catalysed by S-(hydroxymethyl)glutathione dehydrogenase / alcohol dehydrogenase: 141960305.
* D-Fructose 1-phosphate <=> Glycerone phosphate. D-Fructose 1-phosphate <=> Glycerone phosphate + D-Glyceraldehyde (R02568, EC 4.1.2.13). Catalysed by fructose-bisphosphate aldolase, class I: ALDOC, ALDOA, ALDOB.
* alpha-D-Glucose <=> beta-D-Glucose (R01602, EC 5.1.3.3). Catalysed by aldose 1-epimerase: GALM (141970604).
* beta-D-Glucose <=> beta-D-Glucose 6-phosphate. ATP + beta-D-Glucose <=> ADP + beta-D-Glucose 6-phosphate (R01600, EC 2.7.1.2). Catalysed by glucokinase: GCK (141971220).
* beta-D-Glucose <=> beta-D-Glucose 6-phosphate. beta-D-Glucose + ADP <=> beta-D-Glucose 6-phosphate + AMP (R09086, EC 2.7.1.147). Catalysed by ADP-dependent glucokinase: ADPGK (141965704).
* alpha-D-Glucose <=> alpha-D-Glucose 6-phosphate. ATP + alpha-D-Glucose <=> ADP + alpha-D-Glucose 6-phosphate (R01786, EC 2.7.1.2). Catalysed by glucokinase: GCK.
* alpha-D-Glucose <=> alpha-D-Glucose 6-phosphate. alpha-D-Glucose + ADP <=> alpha-D-Glucose 6-phosphate + AMP (R09085, EC 2.7.1.147). Catalysed by ADP-dependent glucokinase: ADPGK.
* D-Glucose 1-phosphate <=> alpha-D-Glucose 6-phosphate (R00959, EC 5.4.2.2). Catalysed by phosphoglucomutase: PGM1 (141960516); phosphoglucomutase / phosphopentomutase: PGM2 (141960050).
* Butanoyl-CoA <=> Crotonoyl-CoA. Butanoyl-CoA + FAD <=> FADH2 + Crotonoyl-CoA (R01175, EC 1.3.8.1). Catalysed by butyryl-CoA dehydrogenase: ACADS (141967464).
* Benzoyl phosphate <=> Benzoate. Benzoyl phosphate + H2O <=> Benzoate + Orthophosphate (R01421, EC 3.6.1.7). Catalysed by acylphosphatase: ACYP2 (141959322), ACYP1 (141961873).
* Pyridoxal <=> 4-Pyridoxate. Pyridoxal + Oxygen + H2O <=> 4-Pyridoxate + Hydrogen peroxide (R01709, EC 1.2.3.1). Catalysed by aldehyde oxidase: AOX1.
* (S)-Lactate <=> Pyruvate. (S)-Lactate + NAD+ <=> Pyruvate + NADH + H+ (R00703, EC 1.1.1.27). Catalysed by L-lactate dehydrogenase: LDHB (141959027), 141965849.
* 6-Hydroxyhexanoic acid <=> Adipate semialdehyde. 6-Hydroxyhexanoic acid + NADP+ <=> Adipate semialdehyde + NADPH + H+ (R05231, EC 1.1.1.2). Catalysed by alcohol dehydrogenase (NADP+): AKR1A1.
* 3-Hydroxy-3-(4-methylpent-3-en-1-yl)glutaryl-CoA <=> 7-Methyl-3-oxo-6-octenoyl-CoA. 3-Hydroxy-3-(4-methylpent-3-en-1-yl)glutaryl-CoA <=> 7-Methyl-3-oxo-6-octenoyl-CoA + Acetate (R08090, EC 4.1.3.4). Catalysed by hydroxymethylglutaryl-CoA lyase: HMGCLL1 (141955987), HMGCL (141969868).
* 3-Hydroxy-5-methylhex-4-enoyl-CoA <=> 5-Methyl-3-oxo-4-hexenoyl-CoA. 3-Hydroxy-5-methylhex-4-enoyl-CoA + NAD+ <=> 5-Methyl-3-oxo-4-hexenoyl-CoA + NADH + H+ (R08094, EC 1.1.1.35). Catalysed by 3-hydroxyacyl-CoA dehydrogenase: HADH.
* O-Phospho-L-serine <=> 3-Phosphonooxypyruvate. O-Phospho-L-serine + 2-Oxoglutarate <=> 3-Phosphonooxypyruvate + L-Glutamate (R04173, EC 2.6.1.52). Catalysed by phosphoserine aminotransferase: PSAT1 (141973732).
* Protoanemonin <=> cis-Acetylacrylate. Protoanemonin + H2O <=> cis-Acetylacrylate (R05510, EC 3.1.1.45). Catalysed by carboxymethylenebutenolidase: 141956674, CMBL (141956945).
* cis-4-Carboxymethylenebut-2-en-4-olide <=> 2-Maleylacetate. cis-4-Carboxymethylenebut-2-en-4-olide + H2O <=> 2-Maleylacetate (R03893, EC 3.1.1.45). Catalysed by carboxymethylenebutenolidase: 141956674, CMBL.
* Chloroacetaldehyde <=> Chloroacetic acid. Chloroacetaldehyde + NAD+ + H2O <=> Chloroacetic acid + NADH + H+ (R05286, EC 1.2.1.3). Catalysed by aldehyde dehydrogenase (NAD+): ALDH2, ALDH3A2.
* trans-3-Chloro-2-propene-1-ol <=> trans-3-Chloroallyl aldehyde. trans-3-Chloro-2-propene-1-ol + NAD+ <=> trans-3-Chloroallyl aldehyde + NADH + H+ (R05233, EC 1.1.1.1). Catalysed by S-(hydroxymethyl)glutathione dehydrogenase / alcohol dehydrogenase: 141960305.
* trans-3-Chloroallyl aldehyde <=> trans-3-Chloroacrylic acid. trans-3-Chloroallyl aldehyde + H2O <=> trans-3-Chloroacrylic acid + 2 H+ (R05237, EC 1.2.1.3). Catalysed by aldehyde dehydrogenase (NAD+): ALDH2, ALDH3A2.
* cis-3-Chloro-2-propene-1-ol <=> cis-3-Chloroallyl aldehyde. cis-3-Chloro-2-propene-1-ol + NAD+ <=> cis-3-Chloroallyl aldehyde + NADH + H+ (R05234, EC 1.1.1.1). Catalysed by S-(hydroxymethyl)glutathione dehydrogenase / alcohol dehydrogenase: 141960305.
* cis-3-Chloroallyl aldehyde <=> cis-3-Chloroacrylic acid. cis-3-Chloroallyl aldehyde + H2O <=> cis-3-Chloroacrylic acid + 2 H+ (R05238, EC 1.2.1.3). Catalysed by aldehyde dehydrogenase (NAD+): ALDH2, ALDH3A2.
* cis-2-Chloro-4-carboxymethylenebut-2-en-1,4-olide <=> 2-Chloromaleylacetate. cis-2-Chloro-4-carboxymethylenebut-2-en-1,4-olide + H2O <=> 2-Chloromaleylacetate (R05511, EC 3.1.1.45). Catalysed by carboxymethylenebutenolidase: 141956674, CMBL.
* trans-4-Carboxymethylenebut-2-en-4-olide <=> 2-Maleylacetate. trans-4-Carboxymethylenebut-2-en-4-olide + H2O <=> 2-Maleylacetate (R06838, EC 3.1.1.45). Catalysed by carboxymethylenebutenolidase: 141956674, CMBL.
* 2,5-Dichloro-carboxymethylenebut-2-en-4-olide <=> 2,5-Dichloro-4-oxohex-2-enedioate. 2,5-Dichloro-carboxymethylenebut-2-en-4-olide + H2O <=> 2,5-Dichloro-4-oxohex-2-enedioate (R06835, EC 3.1.1.45). Catalysed by carboxymethylenebutenolidase: 141956674, CMBL.
* 1-Hydroxymethylnaphthalene <=> 1-Naphthaldehyde. 1-Hydroxymethylnaphthalene + NAD+ <=> 1-Naphthaldehyde + NADH + H+ (R06917, EC 1.1.1.1). Catalysed by S-(hydroxymethyl)glutathione dehydrogenase / alcohol dehydrogenase: 141960305.
* (2-Naphthyl)methanol <=> 2-Naphthaldehyde. (2-Naphthyl)methanol + NAD+ <=> 2-Naphthaldehyde + NADH + H+ (R06927, EC 1.1.1.1). Catalysed by S-(hydroxymethyl)glutathione dehydrogenase / alcohol dehydrogenase: 141960305.
* 5-Fluoromuconolactone <=> 2-Maleylacetate. 5-Fluoromuconolactone + H2O <=> 2-Maleylacetate + Hydrofluoric acid (R08120, EC 3.1.1.45). Catalysed by carboxymethylenebutenolidase: 141956674, CMBL.
* 4-Fluoromuconolactone <=> 2-Maleylacetate. 4-Fluoromuconolactone + H2O <=> 2-Maleylacetate + Hydrofluoric acid (R08121, EC 3.1.1.45). Catalysed by carboxymethylenebutenolidase: 141956674, CMBL.
* 2,3,5-Trichlorodienelactone <=> 2,3,5-Trichloromaleylacetate. 2,3,5-Trichlorodienelactone + H2O <=> 2,3,5-Trichloromaleylacetate (R09136, EC 3.1.1.45). Catalysed by carboxymethylenebutenolidase: 141956674, CMBL.
* 3-Chloro-2-methyldienelactone <=> 3-Chloro-2-methylmaleylacetate. 3-Chloro-2-methyldienelactone + H2O <=> 3-Chloro-2-methylmaleylacetate (R09220, EC 3.1.1.45). Catalysed by carboxymethylenebutenolidase: 141956674, CMBL.
* 2-Chloro-5-methyl-cis-dienelactone <=> 2-Chloro-5-methylmaleylacetate. 2-Chloro-5-methyl-cis-dienelactone + H2O <=> 2-Chloro-5-methylmaleylacetate (R09222, EC 3.1.1.45). Catalysed by carboxymethylenebutenolidase: 141956674, CMBL.

Other genes on the map:
* AMACR (141973725): alpha-methylacyl-CoA racemase [K01796; EC 5.1.99.4]

Modules complete in this genome:
* Pentose phosphate pathway, oxidative phase, glucose-6P => ribulose-5P (M00006)
* Pentose phosphate pathway, non-oxidative phase, fructose-6P => ribose-5P (M00007)
